A KEGG organism pathway
Organism: Methanolobus mangrovi (Prokaryotes > Archaea > Methanobacteriota > Methanolobus) (part 1 of 2)
The steps and any description are KEGG's general ones. This genome's genes are matched to them by orthology.

Reaction sequence 1
1. 2-Oxoglutarate + Acetyl-CoA <=> (R)-2-Hydroxybutane-1,2,4-tricarboxylate. Acetyl-CoA + H2O + 2-Oxoglutarate <=> (R)-2-Hydroxybutane-1,2,4-tricarboxylate + CoA (R00271, EC 2.3.3.14). Catalysed by methanogen homocitrate synthase: RE476_02105.
2. (R)-2-Hydroxybutane-1,2,4-tricarboxylate <=> (Z)-But-1-ene-1,2,4-tricarboxylate. (R)-2-Hydroxybutane-1,2,4-tricarboxylate <=> (Z)-But-1-ene-1,2,4-tricarboxylate + H2O (R03444, EC 4.2.1.114). Catalysed by methanogen homoaconitase large subunit: RE476_01605; methanogen homoaconitase small subunit: RE476_12705.
3. (Z)-But-1-ene-1,2,4-tricarboxylate <=> Homoisocitrate. Homoisocitrate <=> (Z)-But-1-ene-1,2,4-tricarboxylate + H2O (R04371, EC 4.2.1.114). Catalysed by methanogen homoaconitase large subunit: RE476_01605; methanogen homoaconitase small subunit: RE476_12705.
Alternative to steps 2-3: (R)-2-Hydroxybutane-1,2,4-tricarboxylate <=> Homoisocitrate (R09720, EC 4.2.1.114). Catalysed by methanogen homoaconitase large subunit: RE476_01605; methanogen homoaconitase small subunit: RE476_12705.
4. Homoisocitrate <=> 2-Oxoadipate. Homoisocitrate + NAD+ <=> 2-Oxoadipate + CO2 + NADH + H+ (R01934, EC 1.1.1.87). Catalysed by methanogen homoisocitrate dehydrogenase: RE476_12695.
5. 2-Oxoadipate + Acetyl-CoA <=> (R)-(Homo)2-citrate. 2-Oxoadipate + Acetyl-CoA + H2O <=> (R)-(Homo)2-citrate + CoA (R08331, EC 2.3.3.-). Catalysed by methanogen homocitrate synthase: RE476_02105.
6. (R)-(Homo)2-citrate <=> cis-(Homo)2-aconitate. (R)-(Homo)2-citrate <=> cis-(Homo)2-aconitate + H2O (R10392, EC 4.2.1.114). Catalysed by methanogen homoaconitase large subunit: RE476_01605; methanogen homoaconitase small subunit: RE476_12705.
7. cis-(Homo)2-aconitate <=> (-)-threo-Iso(homo)2-citrate. cis-(Homo)2-aconitate + H2O <=> (-)-threo-Iso(homo)2-citrate (R10393, EC 4.2.1.114). Catalysed by methanogen homoaconitase large subunit: RE476_01605; methanogen homoaconitase small subunit: RE476_12705.
Alternative to steps 6-7: (R)-(Homo)2-citrate <=> (-)-threo-Iso(homo)2-citrate (R10391, EC 4.2.1.114). Catalysed by methanogen homoaconitase large subunit: RE476_01605; methanogen homoaconitase small subunit: RE476_12705.
8. (-)-threo-Iso(homo)2-citrate <=> 2-Oxopimelate. (-)-threo-Iso(homo)2-citrate + NAD+ <=> 2-Oxopimelate + CO2 + NADH + H+ (R08214, EC 1.1.1.-). Catalysed by methanogen homoisocitrate dehydrogenase: RE476_12695.
9. 2-Oxopimelate + Acetyl-CoA <=> (R)-(Homo)3-citrate. 2-Oxopimelate + Acetyl-CoA + H2O <=> (R)-(Homo)3-citrate + CoA (R08332, EC 2.3.3.-). Catalysed by methanogen homocitrate synthase: RE476_02105.
10. (R)-(Homo)3-citrate <=> cis-(Homo)3-aconitate. (R)-(Homo)3-citrate <=> cis-(Homo)3-aconitate + H2O (R10395, EC 4.2.1.114). Catalysed by methanogen homoaconitase large subunit: RE476_01605; methanogen homoaconitase small subunit: RE476_12705.
11. cis-(Homo)3-aconitate <=> (-)-threo-Iso(homo)3-citrate. cis-(Homo)3-aconitate + H2O <=> (-)-threo-Iso(homo)3-citrate (R10396, EC 4.2.1.114). Catalysed by methanogen homoaconitase large subunit: RE476_01605; methanogen homoaconitase small subunit: RE476_12705.
Alternative to steps 10-11: (R)-(Homo)3-citrate <=> (-)-threo-Iso(homo)3-citrate (R10394, EC 4.2.1.114). Catalysed by methanogen homoaconitase large subunit: RE476_01605; methanogen homoaconitase small subunit: RE476_12705.
12. (-)-threo-Iso(homo)3-citrate <=> 2-Oxosuberate. (-)-threo-Iso(homo)3-citrate + NAD+ <=> 2-Oxosuberate + CO2 + NADH + H+ (R08215, EC 1.1.1.-). Catalysed by methanogen homoisocitrate dehydrogenase: RE476_12695.

Reaction sequence 2
1. CO2 <=> Formylmethanofuran. Formylmethanofuran + 2 Oxidized ferredoxin + H2O <=> Methanofuran + 2 Reduced ferredoxin + CO2 + 2 H+ (R03015, EC 1.2.7.12). Catalysed by formylmethanofuran dehydrogenase subunit A: RE476_01315; formylmethanofuran dehydrogenase subunit B: RE476_01300, RE476_05080; formylmethanofuran dehydrogenase subunit C: RE476_01310; formylmethanofuran dehydrogenase subunit D: RE476_01305, RE476_05075; 4Fe-4S ferredoxin: RE476_01320, RE476_05125; 4Fe-4S ferredoxin: RE476_05085; formylmethanofuran dehydrogenase subunit E: RE476_00015.
2. Formylmethanofuran <=> 5-Formyl-5,6,7,8-tetrahydromethanopterin. Formylmethanofuran + 5,6,7,8-Tetrahydromethanopterin <=> Methanofuran + 5-Formyl-5,6,7,8-tetrahydromethanopterin (R03390, EC 2.3.1.101). Catalysed by formylmethanofuran--tetrahydromethanopterin N-formyltransferase: fhcD (RE476_10105).
3. 5-Formyl-5,6,7,8-tetrahydromethanopterin <=> 5,10-Methenyltetrahydromethanopterin. 5,10-Methenyltetrahydromethanopterin + H2O <=> 5-Formyl-5,6,7,8-tetrahydromethanopterin + H+ (R03464, EC 3.5.4.27). Catalysed by methenyltetrahydromethanopterin cyclohydrolase: mch (RE476_04520).
4. 5,10-Methenyltetrahydromethanopterin <=> 5,10-Methylenetetrahydromethanopterin. 5,10-Methylenetetrahydromethanopterin + Coenzyme F420 + H+ <=> 5,10-Methenyltetrahydromethanopterin + Reduced coenzyme F420 (R04456, EC 1.5.98.1). Catalysed by methylenetetrahydromethanopterin dehydrogenase: RE476_08770.
5. 5,10-Methylenetetrahydromethanopterin <=> 5-Methyl-5,6,7,8-tetrahydromethanopterin. 5,10-Methylenetetrahydromethanopterin + Reduced coenzyme F420 <=> 5-Methyl-5,6,7,8-tetrahydromethanopterin + Coenzyme F420 (R04464, EC 1.5.98.2). Catalysed by 5,10-methylenetetrahydromethanopterin reductase: mer (RE476_11455).
6. 5-Methyl-5,6,7,8-tetrahydromethanopterin + Coenzyme M => 2-(Methylthio)ethanesulfonate. 5-Methyl-5,6,7,8-tetrahydromethanopterin + Coenzyme M + 2 Sodium cation(side 1) <=> 5,6,7,8-Tetrahydromethanopterin + 2-(Methylthio)ethanesulfonate + 2 Sodium cation(side 2) (R04347, EC 7.2.1.4). Catalysed by tetrahydromethanopterin S-methyltransferase subunit A: mtrA (RE476_11940); tetrahydromethanopterin S-methyltransferase subunit B: RE476_11945; tetrahydromethanopterin S-methyltransferase subunit C: mtrC (RE476_11950); tetrahydromethanopterin S-methyltransferase subunit D: mtrD (RE476_11955); tetrahydromethanopterin S-methyltransferase subunit E: mtrE (RE476_11960); tetrahydromethanopterin S-methyltransferase subunit F: RE476_11935; tetrahydromethanopterin S-methyltransferase subunit G: mtrG (RE476_11930); tetrahydromethanopterin S-methyltransferase subunit H: mtrH (RE476_11925).
7. 2-(Methylthio)ethanesulfonate + Coenzyme B <=> Methane + Coenzyme M 7-mercaptoheptanoylthreonine-phosphate heterodisulfide. Coenzyme B + 2-(Methylthio)ethanesulfonate <=> Coenzyme M 7-mercaptoheptanoylthreonine-phosphate heterodisulfide + Methane (R04541, EC 2.8.4.1). Catalysed by methyl-coenzyme M reductase alpha subunit: mcrA (RE476_05650); methyl-coenzyme M reductase beta subunit: mcrB (RE476_05670); methyl-coenzyme M reductase gamma subunit: mcrG (RE476_05655).
8. Coenzyme M 7-mercaptoheptanoylthreonine-phosphate heterodisulfide <=> Coenzyme B + Coenzyme M. Coenzyme B + Coenzyme M + 2 Oxidized ferredoxin <=> Coenzyme M 7-mercaptoheptanoylthreonine-phosphate heterodisulfide + 2 Reduced ferredoxin + 2 H+ (R11931, EC 1.8.7.3). Catalysed by heterodisulfide reductase subunit A2: hdrA2 (RE476_05120); heterodisulfide reductase subunit B2: hdrB (RE476_08390); heterodisulfide reductase subunit C2: hdrC (RE476_08385). Alternatively: Coenzyme M 7-mercaptoheptanoylthreonine-phosphate heterodisulfide + Dihydromethanophenazine <=> Coenzyme B + Coenzyme M + Methanophenazine (R04540, EC 1.8.98.1). Catalysed by heterodisulfide reductase subunit D: RE476_04650, RE476_06375; heterodisulfide reductase subunit E: RE476_06370. Alternatively: Coenzyme B + Coenzyme M + 2 Coenzyme F420 + 2 Reduced ferredoxin + 2 H+ <=> Coenzyme M 7-mercaptoheptanoylthreonine-phosphate heterodisulfide + 2 Reduced coenzyme F420 + 2 Oxidized ferredoxin (R11928, EC 1.8.98.4). Catalysed by heterodisulfide reductase subunit A2: hdrA2; heterodisulfide reductase subunit B2: hdrB; heterodisulfide reductase subunit C2: hdrC. Alternatively: Coenzyme B + Coenzyme M + 2 Reduced ferredoxin + 2 H+ <=> Coenzyme M 7-mercaptoheptanoylthreonine-phosphate heterodisulfide + 2 Oxidized ferredoxin + 2 Hydrogen (R11943, EC 1.8.98.5). Catalysed by heterodisulfide reductase subunit A2: hdrA2; heterodisulfide reductase subunit B2: hdrB; heterodisulfide reductase subunit C2: hdrC. Alternatively: Coenzyme B + Coenzyme M + 2 Reduced ferredoxin + 2 CO2 + 2 H+ <=> Coenzyme M 7-mercaptoheptanoylthreonine-phosphate heterodisulfide + 2 Oxidized ferredoxin + 2 Formate (R11944, EC 1.8.98.6). Catalysed by heterodisulfide reductase subunit A2: hdrA2; heterodisulfide reductase subunit B2: hdrB; heterodisulfide reductase subunit C2: hdrC.

Reaction sequence 3 (genes listed for only part of it)
1. Acetate <=> Acetyl phosphate. Reaction R00315. No gene is listed for this step.
2. Acetyl phosphate <=> Acetyl-CoA. Reaction R00230. No gene is listed for this step.
Alternative to steps 1-2: Acetate <=> Acetyl-CoA. ATP + Acetate + CoA <=> AMP + Diphosphate + Acetyl-CoA (R00235, EC 6.2.1.1). Catalysed by acetyl-CoA synthetase: RE476_03220, acs (RE476_07550), RE476_09255, acs (RE476_10700).
3. Acetyl-CoA <=> 5-Methyl-5,6,7,8-tetrahydromethanopterin. Acetyl-CoA + 5,6,7,8-Tetrahydromethanopterin <=> CoA + 5-Methyl-5,6,7,8-tetrahydromethanopterin + CO (R09096). Catalysed by acetyl-CoA decarbonylase/synthase, CODH/ACS complex subunit beta: cdhC (RE476_02135); acetyl-CoA decarbonylase/synthase, CODH/ACS complex subunit delta: cdhD (RE476_02145); acetyl-CoA decarbonylase/synthase, CODH/ACS complex subunit gamma: acsC (RE476_02150).
4. 5-Methyl-5,6,7,8-tetrahydromethanopterin + Coenzyme M => 2-(Methylthio)ethanesulfonate. Reaction R04347 (mtrA, RE476_11945, mtrC, mtrD, mtrE, RE476_11935, mtrG, mtrH), as in step 6 of reaction sequence 2.
5. 2-(Methylthio)ethanesulfonate + Coenzyme B <=> Methane + Coenzyme M 7-mercaptoheptanoylthreonine-phosphate heterodisulfide. Reaction R04541 (mcrA, mcrB, mcrG), as in step 7 of reaction sequence 2.
6. Coenzyme M 7-mercaptoheptanoylthreonine-phosphate heterodisulfide <=> Coenzyme B + Coenzyme M. Reaction R11931 (hdrA2, hdrB, hdrC), as in step 8 of reaction sequence 2. Alternatively: Reaction R04540 (RE476_04650, RE476_06375, RE476_06370), as in step 8 of reaction sequence 2. Alternatively: Reaction R11928 (hdrA2, hdrB, hdrC), as in step 8 of reaction sequence 2. Alternatively: Reaction R11943 (hdrA2, hdrB, hdrC), as in step 8 of reaction sequence 2. Alternatively: Reaction R11944 (hdrA2, hdrB, hdrC), as in step 8 of reaction sequence 2.

Reaction sequence 4
1. Methylamine <=> 2-(Methylthio)ethanesulfonate. Methylamine + Coenzyme M <=> Ammonia + 2-(Methylthio)ethanesulfonate (R09998, EC 2.1.1.247, 2.1.1.248). Catalysed by [methyl-Co(III) methylamine-specific corrinoid protein]:coenzyme M methyltransferase: mtbA (RE476_04180), mtbA (RE476_09510), mtbA (RE476_09945), mtbA (RE476_09985); methylamine---corrinoid protein Co-methyltransferase: RE476_09505; monomethylamine corrinoid protein: RE476_09880, RE476_09955, RE476_10015.
2. New starting compound: Dimethylamine <=> 2-(Methylthio)ethanesulfonate. Dimethylamine + Coenzyme M <=> 2-(Methylthio)ethanesulfonate + Methylamine (R09999, EC 2.1.1.247). Catalysed by [methyl-Co(III) methylamine-specific corrinoid protein]:coenzyme M methyltransferase: mtbA; dimethylamine corrinoid protein: mtbC (RE476_09890).
3. New starting compound: Trimethylamine <=> 2-(Methylthio)ethanesulfonate. Trimethylamine + Coenzyme M <=> 2-(Methylthio)ethanesulfonate + Dimethylamine (R09124, EC 2.1.1.247). Catalysed by [methyl-Co(III) methylamine-specific corrinoid protein]:coenzyme M methyltransferase: mtbA; trimethylamine corrinoid protein: RE476_01475, RE476_09910, RE476_10935.
4. 2-(Methylthio)ethanesulfonate + Coenzyme B <=> Methane + Coenzyme M 7-mercaptoheptanoylthreonine-phosphate heterodisulfide. Reaction R04541 (mcrA, mcrB, mcrG), as in step 7 of reaction sequence 2.
5. Coenzyme M 7-mercaptoheptanoylthreonine-phosphate heterodisulfide <=> Coenzyme B. Reaction R11931 (hdrA2, hdrB, hdrC), as in step 8 of reaction sequence 2. Alternatively: Reaction R04540 (RE476_04650, RE476_06375, RE476_06370), as in step 8 of reaction sequence 2. Alternatively: Reaction R11928 (hdrA2, hdrB, hdrC), as in step 8 of reaction sequence 2. Alternatively: Reaction R11943 (hdrA2, hdrB, hdrC), as in step 8 of reaction sequence 2. Alternatively: Reaction R11944 (hdrA2, hdrB, hdrC), as in step 8 of reaction sequence 2.

Reaction sequence 5
1. 5-Amino-6-(1-D-ribitylamino)uracil <=> 5-Amino-5-(4-hydroxybenzyl)-6-(D-ribitylimino)-5,6-dihydrouracil. 5-Amino-6-(1-D-ribitylamino)uracil + L-Tyrosine + S-Adenosyl-L-methionine <=> 5-Amino-5-(4-hydroxybenzyl)-6-(D-ribitylimino)-5,6-dihydrouracil + Iminoglycine + L-Methionine + 5'-Deoxyadenosine (R12161, EC 2.5.1.147). Catalysed by 5-amino-6-(D-ribitylamino)uracil---L-tyrosine 4-hydroxyphenyl transferase: cofH (RE476_00465), cofH (RE476_00470).
2. 5-Amino-5-(4-hydroxybenzyl)-6-(D-ribitylimino)-5,6-dihydrouracil <=> 7,8-Didemethyl-8-hydroxy-5-deazariboflavin. 5-Amino-5-(4-hydroxybenzyl)-6-(D-ribitylimino)-5,6-dihydrouracil + S-Adenosyl-L-methionine <=> 7,8-Didemethyl-8-hydroxy-5-deazariboflavin + Ammonia + L-Methionine + 5'-Deoxyadenosine (R12162, EC 4.3.1.32). Catalysed by 7,8-didemethyl-8-hydroxy-5-deazariboflavin synthase: cofG (RE476_00475).
3. New starting compound: (2S)-2-Phospholactate <=> (2S)-Lactyl-2-diphospho-5'-guanosine. (2S)-2-Phospholactate + GTP <=> (2S)-Lactyl-2-diphospho-5'-guanosine + Diphosphate (R09397, EC 2.7.7.68). Catalysed by 2-phospho-L-lactate/phosphoenolpyruvate guanylyltransferase: cofC (RE476_00460).
4. (2S)-Lactyl-2-diphospho-5'-guanosine + 7,8-Didemethyl-8-hydroxy-5-deazariboflavin <=> Coenzyme F420-0. 7,8-Didemethyl-8-hydroxy-5-deazariboflavin + (2S)-Lactyl-2-diphospho-5'-guanosine <=> Coenzyme F420-0 + GMP (R09398, EC 2.7.8.28). Catalysed by LPPG:FO 2-phospho-L-lactate transferase: cofD (RE476_12415).
5. Coenzyme F420-0 <=> Coenzyme F420-1. Coenzyme F420-0 + GTP + L-Glutamate <=> Coenzyme F420-1 + GDP + Orthophosphate (R09399, EC 6.3.2.31). Catalysed by coenzyme F420-0:L-glutamate ligase / coenzyme F420-1:gamma-L-glutamate ligase: RE476_11880.
6. Coenzyme F420-1 <=> Coenzyme F420. Coenzyme F420-1 + GTP + L-Glutamate <=> Coenzyme F420 + GDP + Orthophosphate (R09400, EC 6.3.2.34). Catalysed by coenzyme F420-0:L-glutamate ligase / coenzyme F420-1:gamma-L-glutamate ligase: RE476_11880.

Reaction sequence 6
1. Sirohydrochlorin <=> Nickel-sirohydrochlorin. Sirohydrochlorin + Nickel(2+) <=> Nickel-sirohydrochlorin + 2 H+ (R11626, EC 4.99.1.11). Catalysed by sirohydrochlorin cobalto/nickelchelatase: cfbA (RE476_01290).
2. Nickel-sirohydrochlorin <=> Nickel-sirohydrochlorin a,c-diamide. Nickel-sirohydrochlorin + 2 ATP + 2 L-Glutamine + 2 H2O <=> Nickel-sirohydrochlorin a,c-diamide + 2 ADP + 2 L-Glutamate + 2 Orthophosphate (R11627, EC 6.3.5.12). Catalysed by Ni-sirohydrochlorin a,c-diamide synthase: cfbB (RE476_06470).
3. Nickel-sirohydrochlorin a,c-diamide <=> 15,17(3)-Seco-F430-17(3)-acid. ATP + Nickel-sirohydrochlorin a,c-diamide + 3 Reduced acceptor + H2O <=> ADP + Orthophosphate + 15,17(3)-Seco-F430-17(3)-acid + 3 Acceptor (R11628, EC 6.3.3.7). Catalysed by Ni-sirohydrochlorin a,c-diamide reductive cyclase subunit CfbC: cfbC (RE476_06475); Ni-sirohydrochlorin a,c-diamide reductive cyclase subunit CfbD: cfbD (RE476_06480).
4. 15,17(3)-Seco-F430-17(3)-acid <=> Coenzyme F430. 15,17(3)-Seco-F430-17(3)-acid + ATP <=> Coenzyme F430 + ADP + Orthophosphate (R11629, EC 6.4.1.9). Catalysed by coenzyme F430 synthetase: cfbE (RE476_06485).

Reaction sequence 7
1. CO2 <=> CO. CO + H2O + 2 Oxidized ferredoxin <=> CO2 + 2 Reduced ferredoxin + 2 H+ (R07157, EC 1.2.7.4). Catalysed by anaerobic carbon-monoxide dehydrogenase, CODH/ACS complex subunit alpha: cdhA (RE476_02125); anaerobic carbon-monoxide dehydrogenase, CODH/ACS complex subunit epsilon: cdhB (RE476_02130); anaerobic carbon-monoxide dehydrogenase catalytic subunit: cooS (RE476_10120).
2. CO <=> Acetyl-CoA. Reaction R09096 (cdhC, cdhD, acsC), as in step 3 of reaction sequence 3. Alternatively: Acetyl-CoA + Tetrahydrosarcinapterin <=> CoA + 5-Methyl-H4SPT + CO (R10219). Catalysed by acetyl-CoA decarbonylase/synthase, CODH/ACS complex subunit beta: cdhC; acetyl-CoA decarbonylase/synthase, CODH/ACS complex subunit delta: cdhD; acetyl-CoA decarbonylase/synthase, CODH/ACS complex subunit gamma: acsC.

Reaction sequence 8
1. D-Fructose 6-phosphate <=> D-arabino-Hex-3-ulose 6-phosphate. D-arabino-Hex-3-ulose 6-phosphate <=> D-Fructose 6-phosphate (R05339, EC 5.3.1.27). Catalysed by 6-phospho-3-hexuloisomerase: hxlB (RE476_09730); 3-hexulose-6-phosphate synthase / 6-phospho-3-hexuloisomerase: hxlA (RE476_08465).
2. D-arabino-Hex-3-ulose 6-phosphate <=> D-Ribulose 5-phosphate. D-Ribulose 5-phosphate + Formaldehyde <=> D-arabino-Hex-3-ulose 6-phosphate (R05338, EC 4.1.2.43). Catalysed by bifunctional enzyme Fae/Hps: RE476_08650; 3-hexulose-6-phosphate synthase / 6-phospho-3-hexuloisomerase: hxlA.
3. D-Ribulose 5-phosphate <=> D-Ribose 5-phosphate. D-Ribose 5-phosphate <=> D-Ribulose 5-phosphate (R01056, EC 5.3.1.6). Catalysed by ribose 5-phosphate isomerase A: rpiA (RE476_03035).

Reaction sequence 9 (genes listed for only part of it)
1. Acetyl-CoA <=> Pyruvate. 2 Reduced ferredoxin + Acetyl-CoA + CO2 + 2 H+ <=> 2 Oxidized ferredoxin + Pyruvate + CoA (R01196, EC 1.2.7.1, 1.2.7.11). Catalysed by pyruvate ferredoxin oxidoreductase alpha subunit: RE476_09275, porA (RE476_10250); pyruvate ferredoxin oxidoreductase beta subunit: RE476_09270, porB (RE476_10245); pyruvate ferredoxin oxidoreductase delta subunit: porD (RE476_10255); pyruvate ferredoxin oxidoreductase gamma subunit: RE476_09280, RE476_10260; 2-oxoglutarate/2-oxoacid ferredoxin oxidoreductase subunit alpha: RE476_01355; 2-oxoglutarate/2-oxoacid ferredoxin oxidoreductase subunit beta: RE476_01360.
2. Pyruvate <=> Phosphoenolpyruvate. ATP + Pyruvate + H2O <=> AMP + Phosphoenolpyruvate + Orthophosphate (R00199, EC 2.7.9.2). Catalysed by pyruvate, water dikinase: ppsA (RE476_04275). Alternatively: ATP + Pyruvate + Orthophosphate <=> AMP + Phosphoenolpyruvate + Diphosphate (R00206, EC 2.7.9.1). Catalysed by pyruvate, orthophosphate dikinase: ppdK (RE476_06080).
3. Phosphoenolpyruvate <=> Oxaloacetate. Reaction R00345. No gene is listed for this step.
Alternative to steps 2-3: Pyruvate <=> Oxaloacetate. ATP + Pyruvate + HCO3- <=> ADP + Orthophosphate + Oxaloacetate (R00344, EC 6.4.1.1). Catalysed by pyruvate carboxylase subunit A: RE476_06330; pyruvate carboxylase subunit B: oadA (RE476_06325).
4. Oxaloacetate <=> (S)-Malate. (S)-Malate + NAD+ <=> Oxaloacetate + NADH + H+ (R00342, EC 1.1.1.37). Catalysed by malate dehydrogenase: mdh (RE476_11795).
5. (S)-Malate <=> Fumarate. (S)-Malate <=> Fumarate + H2O (R01082, EC 4.2.1.2). Catalysed by fumarate hydratase subunit alpha: RE476_05725; fumarate hydratase subunit beta: RE476_05730.
6. Fumarate <=> Succinate. Reaction R02164 or R00402. No gene is listed for this step.
7. Succinate <=> Succinyl-CoA. Reaction R00405. No gene is listed for this step.
8. Succinyl-CoA <=> 2-Oxoglutarate. 2 Reduced ferredoxin + Succinyl-CoA + CO2 + 2 H+ <=> 2 Oxidized ferredoxin + 2-Oxoglutarate + CoA (R01197, EC 1.2.7.11, 1.2.7.3). Catalysed by 2-oxoglutarate/2-oxoacid ferredoxin oxidoreductase subunit alpha: RE476_01355; 2-oxoglutarate/2-oxoacid ferredoxin oxidoreductase subunit beta: RE476_01360.
9. 2-Oxoglutarate <=> Isocitrate. Isocitrate + NADP+ <=> 2-Oxoglutarate + CO2 + NADPH + H+ (R00267, EC 1.1.1.42). Catalysed by isocitrate dehydrogenase: RE476_06950.
10. Isocitrate <=> cis-Aconitate. Isocitrate <=> cis-Aconitate + H2O (R01900, EC 4.2.1.3). Catalysed by aconitate hydratase: acnA (RE476_05055).
11. cis-Aconitate <=> Citrate. Citrate <=> cis-Aconitate + H2O (R01325, EC 4.2.1.3). Catalysed by aconitate hydratase: acnA.
12. Citrate <=> (3S)-Citryl-CoA. Reaction R01322. No gene is listed for this step.
13. (3S)-Citryl-CoA <=> Oxaloacetate + Acetyl-CoA. Reaction R00354. No gene is listed for this step.

Reaction sequence 10 (genes listed for only part of it)
1. CO2 + D-Ribulose 1,5-bisphosphate <=> 3-Phospho-D-glycerate. D-Ribulose 1,5-bisphosphate + CO2 + H2O <=> 2 3-Phospho-D-glycerate (R00024, EC 4.1.1.39). Catalysed by ribulose-bisphosphate carboxylase large chain: RE476_03925.
2. 3-Phospho-D-glycerate <=> 3-Phospho-D-glyceroyl phosphate. ATP + 3-Phospho-D-glycerate <=> ADP + 3-Phospho-D-glyceroyl phosphate (R01512, EC 2.7.2.3). Catalysed by phosphoglycerate kinase: RE476_07540.
3. 3-Phospho-D-glyceroyl phosphate <=> D-Glyceraldehyde 3-phosphate. D-Glyceraldehyde 3-phosphate + Orthophosphate + NAD+ <=> 3-Phospho-D-glyceroyl phosphate + NADH + H+ (R01061, EC 1.2.1.59). Catalysed by glyceraldehyde-3-phosphate dehydrogenase (NAD(P)+) (phosphorylating): RE476_02090. Alternatively: D-Glyceraldehyde 3-phosphate + Orthophosphate + NADP+ <=> 3-Phospho-D-glyceroyl phosphate + NADPH + H+ (R01063, EC 1.2.1.59). Catalysed by glyceraldehyde-3-phosphate dehydrogenase (NAD(P)+) (phosphorylating): RE476_02090.
4. D-Glyceraldehyde 3-phosphate <=> Glycerone phosphate (R01015, EC 5.3.1.1). Catalysed by triosephosphate isomerase (TIM): tpiA (RE476_08645).
5. D-Glyceraldehyde 3-phosphate + Glycerone phosphate <=> D-Fructose 1,6-bisphosphate. D-Fructose 1,6-bisphosphate <=> Glycerone phosphate + D-Glyceraldehyde 3-phosphate (R01068, EC 4.1.2.13). Catalysed by fructose-bisphosphate aldolase / 6-deoxy-5-ketofructose 1-phosphate synthase: RE476_07655; fructose-bisphosphate aldolase / 2-amino-3,7-dideoxy-D-threo-hept-6-ulosonate synthase: RE476_08610, RE476_08705.
6. D-Fructose 1,6-bisphosphate <=> D-Fructose 6-phosphate. D-Fructose 1,6-bisphosphate + H2O <=> D-Fructose 6-phosphate + Orthophosphate (R00762, EC 3.1.3.11). Catalysed by fructose-1,6-bisphosphatase II: glpX (RE476_07585).
7. D-Fructose 6-phosphate + D-Glyceraldehyde 3-phosphate <=> D-Erythrose 4-phosphate + D-Xylulose 5-phosphate. Reaction R01067. No gene is listed for this step.
8. D-Erythrose 4-phosphate + Glycerone phosphate <=> Sedoheptulose 1,7-bisphosphate. Reaction R01829. No gene is listed for this step.
9. From the product of step 7: D-Erythrose 4-phosphate + D-Fructose 6-phosphate <=> Sedoheptulose 7-phosphate + D-Glyceraldehyde 3-phosphate. Reaction R08575. No gene is listed for this step.
10. From the product of step 8: Sedoheptulose 1,7-bisphosphate <=> Sedoheptulose 7-phosphate. Reaction R01845. No gene is listed for this step.
11. Sedoheptulose 7-phosphate + D-Glyceraldehyde 3-phosphate <=> D-Ribose 5-phosphate + D-Xylulose 5-phosphate. Reaction R01641. No gene is listed for this step.

This pathway is Microbial metabolism in diverse environments - Methanolobus mangrovi.
KEGG pathway mmav01120
Class: Pathway map
